Pathway: Citrate cycle (TCA cycle) - Dehalobacter sp. DCA
KEGG pathway ded00020
Organism: Dehalobacter sp. DCA (Prokaryotes > Bacteria > Clostridia > Dehalobacter)
The steps and any description are KEGG's general ones. This genome's genes are matched to them by orthology.
Class: Metabolism > Carbohydrate metabolism

[Citrate cycle, first carbon oxidation, oxaloacetate => 2-oxoglutarate (module M00010, complete in this genome)]
(1) Oxaloacetate + Acetyl-CoA <=> Citrate. Citrate + CoA <=> Acetyl-CoA + H2O + Oxaloacetate (R00351, EC 2.3.3.1). Catalysed by citrate synthase: DHBDCA_p2701, DHBDCA_p2801.
(2) Citrate <=> Isocitrate. Citrate <=> cis-Aconitate + H2O (R01325, EC 4.2.1.3). Catalysed by aconitate hydratase: DHBDCA_p937. Then: Isocitrate <=> cis-Aconitate + H2O (R01900, EC 4.2.1.3). Catalysed by aconitate hydratase: DHBDCA_p937. Alternatively: Citrate <=> Isocitrate (R01324, EC 4.2.1.3). Catalysed by aconitate hydratase: DHBDCA_p937.
(3) Isocitrate => 2-Oxoglutarate. Isocitrate + NADP+ <=> Oxalosuccinate + NADPH + H+ (R01899, EC 1.1.1.42). Catalysed by isocitrate dehydrogenase: DHBDCA_p1040. Then: Oxalosuccinate <=> 2-Oxoglutarate + CO2 (R00268, EC 1.1.1.42). Catalysed by isocitrate dehydrogenase: DHBDCA_p1040. Alternatively: Isocitrate + NADP+ <=> 2-Oxoglutarate + CO2 + NADPH + H+ (R00267, EC 1.1.1.42). Catalysed by isocitrate dehydrogenase: DHBDCA_p1040.

[Citrate cycle (TCA cycle, Krebs cycle) (module M00009, partly present)]
(1) Acetyl-CoA + Oxaloacetate <=> Citrate. Reaction R00351 (DHBDCA_p2701, DHBDCA_p2801), as in step 1 of module M00010.
(2) Citrate <=> Isocitrate. Reaction R01325 (DHBDCA_p937), as in step 2 of module M00010. Then: Reaction R01900 (DHBDCA_p937), as in step 2 of module M00010. Alternatively: Reaction R01324 (DHBDCA_p937), as in step 2 of module M00010.
(3) Isocitrate => 2-Oxoglutarate. Reaction R01899 (DHBDCA_p1040), as in step 3 of module M00010. Then: Reaction R00268 (DHBDCA_p1040), as in step 3 of module M00010. Alternatively: Reaction R00267 (DHBDCA_p1040), as in step 3 of module M00010.
(4) 2-Oxoglutarate + Enzyme N6-(lipoyl)lysine => [Dihydrolipoyllysine-residue succinyltransferase] S-succinyldihydrolipoyllysine. Reaction R00621 then R03316 or R01700. No gene is listed for this step.
(5) [Dihydrolipoyllysine-residue succinyltransferase] S-succinyldihydrolipoyllysine <=> Succinyl-CoA + Enzyme N6-(dihydrolipoyl)lysine. Reaction R02570. No gene is listed for this step.
(6) Enzyme N6-(dihydrolipoyl)lysine <=> Enzyme N6-(lipoyl)lysine. Enzyme N6-(dihydrolipoyl)lysine + NAD+ <=> Enzyme N6-(lipoyl)lysine + NADH + H+ (R07618, EC 1.8.1.4). Catalysed by dihydrolipoyl dehydrogenase: DHBDCA_p152.
  Alternative to steps 4-5: 2-Oxoglutarate <=> Succinyl-CoA. 2 Reduced ferredoxin + Succinyl-CoA + CO2 + 2 H+ <=> 2 Oxidized ferredoxin + 2-Oxoglutarate + CoA (R01197, EC 1.2.7.11, 1.2.7.3). Catalysed by 2-oxoglutarate/2-oxoacid ferredoxin oxidoreductase subunit alpha: DHBDCA_p923; 2-oxoglutarate/2-oxoacid ferredoxin oxidoreductase subunit beta: DHBDCA_p922; 2-oxoglutarate ferredoxin oxidoreductase subunit delta: DHBDCA_p924; 2-oxoglutarate ferredoxin oxidoreductase subunit gamma: DHBDCA_p921.
(7) Succinyl-CoA <=> Succinate. ATP + Succinate + CoA <=> ADP + Orthophosphate + Succinyl-CoA (R00405, EC 6.2.1.5). Catalysed by succinyl-CoA synthetase alpha subunit: sucD2 (DHBDCA_p333); succinyl-CoA synthetase beta subunit: sucC (DHBDCA_p331).
(8) Succinate <=> Fumarate. Reaction R02164. No gene is listed for this step.
(9) Fumarate <=> (S)-Malate. (S)-Malate <=> Fumarate + H2O (R01082, EC 4.2.1.2). Catalysed by fumarate hydratase subunit alpha: Fumarate hydratase class I (DHBDCA_p2641); fumarate hydratase subunit beta: Fumarate hydratase class I (DHBDCA_p2640).
(10) (S)-Malate => Oxaloacetate. Reaction R00342 or R00361. No gene is listed for this step.

[Further reactions]
  Pyruvate <=> Acetyl-CoA. 2 Reduced ferredoxin + Acetyl-CoA + CO2 + 2 H+ <=> 2 Oxidized ferredoxin + Pyruvate + CoA (R01196, EC 1.2.7.1, 1.2.7.11). Catalysed by 2-oxoglutarate/2-oxoacid ferredoxin oxidoreductase subunit alpha: DHBDCA_p923; 2-oxoglutarate/2-oxoacid ferredoxin oxidoreductase subunit beta: DHBDCA_p922; pyruvate-ferredoxin/flavodoxin oxidoreductase: DHBDCA_p2730, DHBDCA_p207.
  Pyruvate => Oxaloacetate. ATP + Pyruvate + HCO3- <=> ADP + Orthophosphate + Oxaloacetate (R00344, EC 6.4.1.1). Catalysed by pyruvate carboxylase: DHBDCA_p2302.

[Modules complete in this genome]
  Citrate cycle, first carbon oxidation, oxaloacetate => 2-oxoglutarate (M00010)
  Pyruvate oxidation, pyruvate => acetyl-CoA (M00307)
